Glycine, serine and threonine metabolism in Kocuria palustris
Subsystem of KBase model GCF_001275345.1, a genome-scale metabolic model of Kocuria palustris. It holds 22 reactions and 27 genes.
The model file names no subsystems; reactions are grouped by the subsystem or pathway that their identifiers have in BiGG, VMH, KEGG or MetaCyc, so a group may be only a fragment of its pathway.

- H2O + NAD + Betaine aldehyde -> NADH + 2 H+ + BET in the cytosol. p-cumic alcohol:NAD+ oxidoreductase (EC 1.2.1.8), encoded by KPaMU14_RS03120.
- ATP + L-Aspartate <-> ADP + 4-Phospho-L-aspartate in the cytosol. ATP:L-aspartate 4-phosphotransferase (EC 2.7.2.4), encoded by KPaMU14_RS11210.
- NADPH + H+ + 4-Phospho-L-aspartate -> NADP + Phosphate + L-Aspartate4-semialdehyde in the cytosol. L-Aspartate-4-semialdehyde:NADP+ oxidoreductase (phosphorylating) (EC 1.2.1.11), encoded by KPaMU14_RS10065.
- NAD + L-Homoserine <-> NADH + H+ + L-Aspartate4-semialdehyde in the cytosol. L-Homoserine:NAD+ oxidoreductase (EC 1.1.1.3), encoded by KPaMU14_RS04110.
- NADP + L-Homoserine <-> NADPH + H+ + L-Aspartate4-semialdehyde in the cytosol. L-Homoserine:NADP+ oxidoreductase (EC 1.1.1.3), encoded by KPaMU14_RS04110.
- ATP + Glycerate <-> ADP + H+ + 3-Phosphoglycerate in the cytosol. ATP:(R)-glycerate 3-phosphotransferase (EC 2.7.1.31), encoded by KPaMU14_RS05330 and KPaMU14_RS00765.
- NAD + 3-Phosphoglycerate <-> NADH + H+ + 3-Phosphonooxypyruvate in the cytosol. 3-Phospho-D-glycerate:NAD+ 2-oxidoreductase (EC 1.1.1.95), encoded by KPaMU14_RS01050 and KPaMU14_RS11880 and KPaMU14_RS01070 and KPaMU14_RS00660.
- 2-Oxoglutarate + phosphoserine <-> L-Glutamate + 3-Phosphonooxypyruvate in the cytosol. 3-Phosphoserine:2-oxoglutarate aminotransferase (EC 2.6.1.52), encoded by KPaMU14_RS02390.
- H2O + NADP + Betaine aldehyde -> NADPH + 2 H+ + BET in the cytosol. p-Cumic alcohol:NADP+ oxidoreductase (EC 1.2.1.8), encoded by KPaMU14_RS03120.
- ATP + L-Homoserine <-> ADP + H+ + O-Phospho-L-homoserine in the cytosol. ATP:L-homoserine O-phosphotransferase (EC 2.7.1.39), encoded by KPaMU14_RS04120.
- H2O + O-Phospho-L-homoserine -> Phosphate + L-Threonine in the cytosol. O-phospho-L-homoserine phosphate-lyase (adding water;L-threonine-forming) (EC 4.2.3.1, 4.2.99.2), encoded by KPaMU14_RS04115.
- L-Threonine -> NH3 + 2-Oxobutyrate in the cytosol. L-threonine ammonia-lyase (2-oxobutanoate-forming) (EC 4.3.1.19), encoded by KPaMU14_RS09475.
- NAD + L-Threonine <-> NADH + H+ + L-2-Amino-acetoacetate in the cytosol. L-Threonine:NAD+ oxidoreductase (EC 1.1.1.103), encoded by KPaMU14_RS03095.
- Acetyl-CoA + Glycine <-> CoA + L-2-Amino-acetoacetate in the cytosol. Acetyl-CoA:glycine C-acetyltransferase (EC 2.3.1.29), encoded by KPaMU14_RS03090.
- H2O + phosphoserine -> Phosphate + L-Serine in the cytosol. O-phospho-L-serine phosphohydrolase (EC 3.1.3.3), encoded by KPaMU14_RS06275 and KPaMU14_RS02205.
- L-Serine -> NH3 + Pyruvate in the cytosol. L-serine ammonia-lyase (EC 4.2.1.13, 4.3.1.17, 4.3.1.19), encoded by KPaMU14_RS00655.
- H2O + Glycine + 5-10-Methylenetetrahydrofolate <-> L-Serine + Tetrahydrofolate in the cytosol. 5,10-Methylenetetrahydrofolate:glycine hydroxymethyltransferase (EC 2.1.2.1), encoded by KPaMU14_RS02530.
- L-Serine + Indoleglycerol phosphate -> H2O + L-Tryptophan + Glyceraldehyde3-phosphate in the cytosol. L-serine hydro-lyase [adding 1-C-(indol-3-yl)glycerol 3-phosphate; L-tryptophan and glyceraldehyde-3-phosphate-forming] (EC 4.2.1.20), encoded by KPaMU14_RS05965 and KPaMU14_RS05960.
- Tetrahydrofolate + S-Aminomethyldihydrolipoylprotein -> NH3 + 5-10-Methylenetetrahydrofolate + Dihydrolipolprotein in the cytosol. S-aminomethyldihydrolipoylprotein:(6S)-tetrahydrofolate aminomethyltransferase (ammonia-forming) (EC 2.1.2.10), encoded by KPaMU14_RS00645 and KPaMU14_RS00650.
- NAD + Dihydrolipolprotein <-> NADH + H+ + Lipoylprotein in the cytosol. dihydrolipoylprotein:NAD+ oxidoreductase (EC 1.8.1.4), encoded by KPaMU14_RS09005 or (KPaMU14_RS00640 and KPaMU14_RS00650) or KPaMU14_RS00650.
- Glycine + H+ + Lipoylprotein -> CO2 + S-Aminomethyldihydrolipoylprotein in the cytosol. glycine:lipoylprotein oxidoreductase (decarboxylating and acceptor-aminomethylating) (EC 1.4.4.2), encoded by KPaMU14_RS00640.
- H2O + Cystathionine -> NH3 + L-Cysteine + 2-Oxobutyrate in the cytosol. L-cystathionine cysteine-lyase (deaminating; 2-oxobutanoate-forming) (EC 4.4.1.1), encoded by KPaMU14_RS00925.

Genes: KPaMU14_RS03120, KPaMU14_RS00655, KPaMU14_RS09005, KPaMU14_RS00640, KPaMU14_RS00650, KPaMU14_RS11210, KPaMU14_RS05330, KPaMU14_RS00765, KPaMU14_RS02530, KPaMU14_RS04110, KPaMU14_RS10065, KPaMU14_RS09475, KPaMU14_RS04120, KPaMU14_RS06275, KPaMU14_RS02205, KPaMU14_RS04115, KPaMU14_RS01050, KPaMU14_RS11880, KPaMU14_RS01070, KPaMU14_RS00660, KPaMU14_RS00645, KPaMU14_RS03095, KPaMU14_RS00925, KPaMU14_RS05965, KPaMU14_RS05960, KPaMU14_RS03090, KPaMU14_RS02390